Styrene degradation in Erwinia amylovora (strain ATCC 49946 / CCPPB 0273 / Ea273 / 27-3)
Subsystem of Path2Models BMID000000140646, a genome-scale metabolic model of Erwinia amylovora (strain ATCC 49946 / CCPPB 0273 / Ea273 / 27-3). It holds 3 reactions and 1 gene.
The model assigns no subsystems; reactions are grouped by the KEGG pathway of their KEGG reaction, so a group may be only a fragment of its pathway. Arrows are two-way because the pipeline did not curate directions.

- H2O + acrylonitrile <=> acrylamide in the intracellular. acrylamide hydro-lyase (EC 4.2.1.66, 4.2.1.84), no gene assigned.
- H2O + acrylamide <=> acrylate + NH4(+) in the intracellular. R05551 (EC 3.5.1.4, 3.5.1.49), encoded by MetaCyc_GJAV_910_MONOMER.
- H(+) + 2 H2O + acrylonitrile <=> H(+) + acrylate + NH4(+) in the intracellular. Acrylonitrile aminohydrolase (EC 3.5.5.1, 3.5.5.5, 3.5.5.7), no gene assigned.